Vitamin B6 metabolism in Escherichia sp TW09308
Subsystem of AGORA2 Escherichia sp TW09308, a genome-scale metabolic model of Escherichia sp TW09308, version 2.01. It holds 13 reactions and 11 genes.

- D-Erythrose 4-phosphate + H2O + NAD+ ⇌ 4-Phospho-D-erythronate + 2 H+ + NADH in the cytosol. Erythrose 4-phosphate dehydrogenase (EC 1.2.1.72), encoded by (ESM_RS0102515 or ESM_RS0103385) or ESM_RS0113225.
- 4-Phospho-D-erythronate + NAD+ ⇌ H+ + NADH + 2-Oxo-3-hydroxy-4-phosphobutanoate in the cytosol. Erythronate 4-phosphate (4per) dehydrogenase (EC 1.1.1.290), encoded by ESM_RS0106110.
- L-glutamate + 2-Oxo-3-hydroxy-4-phosphobutanoate ⇌ 2-Oxoglutarate + O-Phospho-4-hydroxy-L-threonine in the cytosol. O-Phospho-4-hydroxy-L-threonine:2-oxoglutarate aminotransferase (EC 2.6.1.52), encoded by ESM_RS0108790.
- H2O + O-Phospho-4-hydroxy-L-threonine → 4-Hydroxy-L-threonine + phosphate in the cytosol. 4-Hydroxy-L-threonine synthase (EC 4.2.3.1), encoded by ESM_RS0111385.
- NAD+ + O-Phospho-4-hydroxy-L-threonine ⇌ 2-Amino-3-oxo-4-phosphonooxybutyrate + H+ + NADH in the cytosol. NAD-dependent threonine 4-phosphate dehydrogenase (EC 1.1.1.262), encoded by ESM_RS0111130.
- 3-Amino-2-oxopropyl phosphate + 1-deoxy-D-xylulose 5-phosphate → 2 H2O + H+ + Pyridoxine 5-phosphate + phosphate in the cytosol. pyridoxine 5-phosphate synthase (EC 2.6.99.2), encoded by ESM_RS0114200.
- O2 + Pyridoxine 5-phosphate → Hydrogen peroxide + Pyridoxal 5-phosphate in the cytosol. Pyridoxine 5-Phosphate Oxidase (EC 1.4.3.5), encoded by ESM_RS0101885.
- NAD+ + Pyridoxine 5-phosphate → H+ + NADH + Pyridoxal 5-phosphate in the cytosol. pyridoxine 5-phosphate oxidase (anaerboic (EC 1.4.3.5), no gene assigned.
- Glyceraldehyde 3-phosphate + L-glutamine + D-ribulose 5-phosphate(2-) → L-glutamate + 3 H2O + H+ + phosphate + Pyridoxal 5-phosphate in the cytosol. Pyridoxine biosynthesis glutamine amidotransferase (EC 2.4.2.-), no gene assigned.
- ATP + Pyridoxamine → ADP + H+ + Pyridoxamine 5-phosphate in the cytosol. Pyridoxamine Kinase (EC 2.7.1.35), encoded by ESM_RS0114805 or ESM_RS0101875.
- H2O + O2 + Pyridoxamine 5-phosphate → Hydrogen peroxide + Ammonium + Pyridoxal 5-phosphate in the cytosol. Pyridoxamine 5-Phosphate Oxidase (EC 1.4.3.5), encoded by ESM_RS0101885.
- ATP + Pyridoxal → ADP + H+ + Pyridoxal 5-phosphate in the cytosol. Pyridoxal Kinase (EC 2.7.1.35), encoded by ESM_RS0101875 or ESM_RS0114805.
- ATP + Pyridoxine → ADP + H+ + Pyridoxine 5-phosphate in the cytosol. Pyridoxine Kinase (EC 2.7.1.35), encoded by ESM_RS0114805 or ESM_RS0101875.

Genes: ESM_RS0111385, ESM_RS0102515, ESM_RS0103385, ESM_RS0113225, ESM_RS0108790, ESM_RS0101885, ESM_RS0114200, ESM_RS0106110, ESM_RS0111130, ESM_RS0114805, ESM_RS0101875